Metabolic pathways - Roseburia hominis (part 3 of 5)
KEGG pathway rho01100
Organism: Roseburia hominis (Prokaryotes > Bacteria > Clostridia > Roseburia)
Projected from a reference pathway through KEGG orthologs, so not all of it need apply to this organism.

Pimeloyl-ACP biosynthesis, BioC-BioH pathway, malonyl-ACP => pimeloyl-ACP (module M00572, partly present)
Step 7: 3-Ketopimeloyl-[acp] methyl ester <=> 3-Hydroxypimeloyl-[acp] methyl ester. 3-Ketopimeloyl-[acp] methyl ester + NADPH + H+ <=> 3-Hydroxypimeloyl-[acp] methyl ester + NADP+ (R10120, EC 1.1.1.100). Catalysed by 3-oxoacyl-[acyl-carrier protein] reductase: RHOM_14070, RHOM_14775.
Step 8: 3-Hydroxypimeloyl-[acp] methyl ester <=> Enoylpimeloyl-[acp] methyl ester. 3-Hydroxypimeloyl-[acp] methyl ester <=> Enoylpimeloyl-[acp] methyl ester + H2O (R10121, EC 4.2.1.59). Catalysed by 3-hydroxyacyl-[acyl-carrier-protein] dehydratase: RHOM_14060.
Step 9: Enoylpimeloyl-[acp] methyl ester <=> Pimeloyl-[acyl-carrier protein] methyl ester. Reaction R10122. No gene is listed for this step.
Step 10: Pimeloyl-[acyl-carrier protein] methyl ester <=> Pimeloyl-[acyl-carrier protein]. Reaction R09725. No gene is listed for this step.

Thiamine biosynthesis, prokaryotes, AIR (+ DXP/tyrosine) => TMP/TPP (module M00127, partly present)
Step 1: Sulfur-carrier protein <=> Adenylyl-[sulfur-carrier protein]. Reaction R07459. No gene is listed for this step.
Step 2: Adenylyl-[sulfur-carrier protein] <=> Thiocarboxy-[sulfur-carrier protein]. [Enzyme]-S-sulfanylcysteine + Adenylyl-[sulfur-carrier protein] + Reduced acceptor <=> AMP + Thiocarboxy-[sulfur-carrier protein] + [Enzyme]-cysteine + Acceptor (R07461, EC 2.8.1.4). Catalysed by tRNA uracil 4-sulfurtransferase: RHOM_05455.
Step 3: New starting compound: L-Tyrosine <=> Iminoglycine. L-Tyrosine + S-Adenosyl-L-methionine + Reduced acceptor <=> Iminoglycine + 4-Cresol + 5'-Deoxyadenosine + L-Methionine + Acceptor (R10246, EC 4.1.99.19). Catalysed by 2-iminoacetate synthase: thiH (RHOM_04680).
Step 4: 1-Deoxy-D-xylulose 5-phosphate + Iminoglycine + Thiocarboxy-[sulfur-carrier protein] <=> 2-[(2R,5Z)-2-Carboxy-4-methylthiazol-5(2H)-ylidene]ethyl phosphate. Reaction R10247. No gene is listed for this step.
Step 5: 2-[(2R,5Z)-2-Carboxy-4-methylthiazol-5(2H)-ylidene]ethyl phosphate <=> 2-(2-Carboxy-4-methylthiazol-5-yl)ethyl phosphate. Reaction R09977. No gene is listed for this step.
Step 6: New starting compound: Aminoimidazole ribotide <=> 4-Amino-2-methyl-5-(phosphooxymethyl)pyrimidine. Aminoimidazole ribotide + S-Adenosyl-L-methionine <=> 4-Amino-2-methyl-5-(phosphooxymethyl)pyrimidine + 5'-Deoxyadenosine + L-Methionine + Formate + CO (R03472, EC 4.1.99.17). Catalysed by phosphomethylpyrimidine synthase: RHOM_11185.
Step 7: 4-Amino-2-methyl-5-(phosphooxymethyl)pyrimidine <=> 4-Amino-5-hydroxymethyl-2-methylpyrimidine diphosphate. Reaction R04509 (RHOM_13425), as in step 3 of module M00899.
Step 8: 4-Amino-5-hydroxymethyl-2-methylpyrimidine diphosphate + 2-(2-Carboxy-4-methylthiazol-5-yl)ethyl phosphate <=> Thiamin monophosphate. 4-Amino-5-hydroxymethyl-2-methylpyrimidine diphosphate + 2-(2-Carboxy-4-methylthiazol-5-yl)ethyl phosphate <=> Thiamin monophosphate + Diphosphate + CO2 (R10712, EC 2.5.1.3). Catalysed by thiamine-phosphate pyrophosphorylase: RHOM_14735.
Step 9: Thiamin monophosphate <=> Thiamin diphosphate. Reaction R00617. No gene is listed for this step.

Guanine ribonucleotide biosynthesis, IMP => GDP,GTP (module M00050, partly present)
Step 1: IMP <=> Xanthosine 5'-phosphate. IMP + NAD+ + H2O <=> Xanthosine 5'-phosphate + NADH + H+ (R01130, EC 1.1.1.205). Catalysed by IMP dehydrogenase: RHOM_05275.
Step 2: Xanthosine 5'-phosphate <=> GMP. ATP + Xanthosine 5'-phosphate + Ammonia <=> AMP + Diphosphate + GMP (R01230, EC 6.3.5.2). Catalysed by GMP synthase (glutamine-hydrolysing): RHOM_13030. Alternatively: ATP + Xanthosine 5'-phosphate + L-Glutamine + H2O <=> AMP + Diphosphate + GMP + L-Glutamate (R01231, EC 6.3.5.2). Catalysed by GMP synthase (glutamine-hydrolysing): RHOM_13030.
Step 3: GMP <=> GDP. ATP + GMP <=> ADP + GDP (R00332, EC 2.7.4.8). Catalysed by guanylate kinase: RHOM_07345, RHOM_16715.
Step 4: GDP <=> GTP. Reaction R00330. No gene is listed for this step.

Citrate cycle, first carbon oxidation, oxaloacetate => 2-oxoglutarate (module M00010, partly present)
Step 1: Oxaloacetate + Acetyl-CoA <=> Citrate. Citrate + CoA <=> Acetyl-CoA + H2O + Oxaloacetate (R00351, EC 2.3.3.1, 2.3.3.3, 2.3.3.5). Catalysed by citrate synthase: RHOM_13750, RHOM_15225; 2-methylcitrate synthase: RHOM_07980; citrate (Re)-synthase: RHOM_07875.
Step 2: Citrate <=> Isocitrate. Reaction R01325 then R01900 or R01324. No gene is listed for this step.
Step 3: Isocitrate <=> 2-Oxoglutarate. Isocitrate + NADP+ <=> Oxalosuccinate + NADPH + H+ (R01899, EC 1.1.1.42). Catalysed by isocitrate dehydrogenase: RHOM_07865. Then: Oxalosuccinate <=> 2-Oxoglutarate + CO2 (R00268, EC 1.1.1.42). Catalysed by isocitrate dehydrogenase: RHOM_07865. Alternatively: Isocitrate + NADP+ <=> 2-Oxoglutarate + CO2 + NADPH + H+ (R00267, EC 1.1.1.42). Catalysed by isocitrate dehydrogenase: RHOM_07865.

Adenine ribonucleotide degradation, AMP => Urate (module M00958, partly present)
Step 1: AMP <=> IMP. Reaction R00181. No gene is listed for this step.
Step 2: IMP <=> Inosine. IMP + H2O <=> Inosine + Orthophosphate (R01126, EC 3.1.3.5). Catalysed by 5'-nucleotidase / UDP-sugar diphosphatase: RHOM_15940.
Step 3: From the substrate of step 1: AMP <=> Adenosine. AMP + H2O <=> Adenosine + Orthophosphate (R00183, EC 3.1.3.5). Catalysed by 5'-nucleotidase / UDP-sugar diphosphatase: RHOM_15940.
Step 4: Adenosine <=> Inosine. Adenosine + H2O <=> Inosine + Ammonia (R01560, EC 3.5.4.4). Catalysed by purine-nucleoside/S-methyl-5'-thioadenosine phosphorylase / adenosine deaminase: RHOM_09735.
Step 5: Inosine <=> Hypoxanthine. Inosine + Orthophosphate <=> Hypoxanthine + alpha-D-Ribose 1-phosphate (R01863, EC 2.4.2.1). Catalysed by purine-nucleoside phosphorylase: RHOM_06670; purine-nucleoside/S-methyl-5'-thioadenosine phosphorylase / adenosine deaminase: RHOM_09735.
Step 6: Hypoxanthine <=> Xanthine. Reaction R01768 or R01769. No gene is listed for this step.
Step 7: Xanthine <=> Urate. Reaction R02103 or R02107. No gene is listed for this step.

Phenylalanine biosynthesis, chorismate => phenylpyruvate => phenylalanine (module M00024, partly present)
Step 1: Chorismate <=> Prephenate (R01715, EC 5.4.99.5). Catalysed by chorismate mutase: RHOM_02635; chorismate mutase / prephenate dehydratase: RHOM_08145.
Step 2: Prephenate <=> Phenylpyruvate. Prephenate <=> Phenylpyruvate + H2O + CO2 (R01373, EC 4.2.1.51). Catalysed by chorismate mutase / prephenate dehydratase: RHOM_08145.
Step 3: Phenylpyruvate <=> L-Phenylalanine. L-Phenylalanine + 2-Oxoglutarate <=> Phenylpyruvate + L-Glutamate (R00694, EC 2.6.1.1, 2.6.1.9). Catalysed by histidinol-phosphate aminotransferase: RHOM_10925; aspartate aminotransferase: RHOM_10930.

Tyrosine biosynthesis, chorismate => HPP => tyrosine (module M00025, partly present)
Step 1: Chorismate <=> Prephenate. Reaction R01715 (RHOM_02635, RHOM_08145), as in step 1 of module M00024.
Step 2: Prephenate <=> 3-(4-Hydroxyphenyl)pyruvate. Prephenate + NAD+ <=> 3-(4-Hydroxyphenyl)pyruvate + CO2 + NADH + H+ (R01728, EC 1.3.1.12). Catalysed by prephenate dehydrogenase: RHOM_07915.
Step 3: 3-(4-Hydroxyphenyl)pyruvate <=> L-Tyrosine. L-Tyrosine + 2-Oxoglutarate <=> 3-(4-Hydroxyphenyl)pyruvate + L-Glutamate (R00734, EC 2.6.1.1, 2.6.1.9). Catalysed by histidinol-phosphate aminotransferase: RHOM_10925; aspartate aminotransferase: RHOM_10930.

C10-C20 isoprenoid biosynthesis, bacteria (module M00364, partly present)
Step 1: Dimethylallyl diphosphate + Isopentenyl diphosphate <=> Geranyl diphosphate. Dimethylallyl diphosphate + Isopentenyl diphosphate <=> Diphosphate + Geranyl diphosphate (R01658, EC 2.5.1.1). Catalysed by geranylgeranyl diphosphate synthase, type II: RHOM_08835.
Step 2: Geranyl diphosphate + Isopentenyl diphosphate <=> trans,trans-Farnesyl diphosphate. Geranyl diphosphate + Isopentenyl diphosphate <=> Diphosphate + trans,trans-Farnesyl diphosphate (R02003, EC 2.5.1.10). Catalysed by geranylgeranyl diphosphate synthase, type II: RHOM_08835.
Step 3: trans,trans-Farnesyl diphosphate + Isopentenyl diphosphate <=> Geranylgeranyl diphosphate. trans,trans-Farnesyl diphosphate + Isopentenyl diphosphate <=> Diphosphate + Geranylgeranyl diphosphate (R02061, EC 2.5.1.29). Catalysed by geranylgeranyl diphosphate synthase, type II: RHOM_08835.

Adenine ribonucleotide biosynthesis, IMP => ADP,ATP (module M00049, partly present)
Step 1: IMP <=> N6-(1,2-Dicarboxyethyl)-AMP. GTP + IMP + L-Aspartate <=> GDP + Orthophosphate + N6-(1,2-Dicarboxyethyl)-AMP (R01135, EC 6.3.4.4). Catalysed by adenylosuccinate synthase: RHOM_01185, RHOM_09290.
Step 2: N6-(1,2-Dicarboxyethyl)-AMP <=> AMP. N6-(1,2-Dicarboxyethyl)-AMP <=> Fumarate + AMP (R01083, EC 4.3.2.2). Catalysed by adenylosuccinate lyase: RHOM_05205.
Step 3: AMP <=> ADP. ATP + AMP <=> 2 ADP (R00127, EC 2.7.4.3). Catalysed by adenylate kinase: adk (RHOM_14505).
Step 4: ADP <=> ATP. Reaction R00331. No gene is listed for this step.

Pyrimidine ribonucleotide biosynthesis, UMP => UDP/UTP,CDP/CTP (module M00052, partly present)
Step 1: UMP <=> UDP. ATP + UMP <=> ADP + UDP (R00158, EC 2.7.4.22). Catalysed by uridylate kinase: RHOM_07165.
Step 2: UDP <=> UTP. Reaction R00156. No gene is listed for this step.
Step 3: UTP <=> CTP. ATP + UTP + Ammonia <=> ADP + Orthophosphate + CTP (R00571, EC 6.3.4.2). Catalysed by CTP synthase: pyrG (RHOM_02460). Alternatively: ATP + UTP + L-Glutamine + H2O <=> ADP + Orthophosphate + CTP + L-Glutamate (R00573, EC 6.3.4.2). Catalysed by CTP synthase: pyrG.
Step 4: CTP <=> CDP. Reaction R00570. No gene is listed for this step.

Isoleucine biosynthesis, pyruvate => 2-oxobutanoate (module M00535, partly present)
Step 1: Pyruvate <=> (R)-2-Methylmalate. Reaction R07399. No gene is listed for this step.
Step 2: (R)-2-Methylmalate <=> 2-Methylmaleate. (R)-2-Methylmalate <=> 2-Methylmaleate + H2O (R03896, EC 4.2.1.35). Catalysed by 3-isopropylmalate/(R)-2-methylmalate dehydratase large subunit: RHOM_08030; 3-isopropylmalate/(R)-2-methylmalate dehydratase small subunit: leuD.
Step 3: 2-Methylmaleate <=> D-erythro-3-Methylmalate. 2-Methylmaleate + H2O <=> D-erythro-3-Methylmalate (R03898, EC 4.2.1.35). Catalysed by 3-isopropylmalate/(R)-2-methylmalate dehydratase large subunit: RHOM_08030; 3-isopropylmalate/(R)-2-methylmalate dehydratase small subunit: leuD.
Step 4: D-erythro-3-Methylmalate <=> 2-Oxobutanoate. 2-Oxobutanoate + CO2 + NADH + H+ <=> D-erythro-3-Methylmalate + NAD+ (R00994, EC 1.1.1.85). Catalysed by 3-isopropylmalate dehydrogenase: RHOM_06220.

Fatty acid biosynthesis, initiation (module M00082, partly present)
Step 1: Acetyl-CoA <=> Malonyl-CoA. Reaction R00742. No gene is listed for this step.
Step 2: Malonyl-CoA <=> Malonyl-[acyl-carrier protein]. Malonyl-CoA + Acyl-carrier protein <=> CoA + Malonyl-[acyl-carrier protein] (R01626, EC 2.3.1.39). Catalysed by [acyl-carrier-protein] S-malonyltransferase: RHOM_14075.
Step 3: From the substrate of step 1: Acetyl-CoA <=> Acetyl-[acyl-carrier protein]. Reaction R01624. No gene is listed for this step.
Step 4: Acetyl-[acyl-carrier protein] + Malonyl-[acyl-carrier protein] <=> Acetoacetyl-[acp]. Reaction R04355 (RHOM_14065), as in step 1 of module M00083.
* Alternative to steps 3-4: Acetyl-CoA + Malonyl-[acyl-carrier protein] <=> Acetoacetyl-[acp]. Acetyl-CoA + Malonyl-[acyl-carrier protein] <=> Acetoacetyl-[acp] + CoA + CO2 (R10707, EC 2.3.1.180). Catalysed by 3-oxoacyl-[acyl-carrier-protein] synthase III: RHOM_14050.

Cysteine biosynthesis, methionine => cysteine (module M00609, partly present)
Step 1: L-Methionine <=> S-Adenosyl-L-methionine. Orthophosphate + Diphosphate + S-Adenosyl-L-methionine <=> ATP + L-Methionine + H2O (R00177, EC 2.5.1.6). Catalysed by S-adenosylmethionine synthetase: RHOM_02275.
Step 2: S-Adenosyl-L-methionine <=> S-Adenosyl-L-homocysteine. Reaction R10404. No gene is listed for this step.
Step 3: S-Adenosyl-L-homocysteine <=> S-Ribosyl-L-homocysteine. S-Adenosyl-L-homocysteine + H2O <=> S-Ribosyl-L-homocysteine + Adenine (R00194, EC 3.2.2.9). Catalysed by adenosylhomocysteine nucleosidase: RHOM_04995.
Step 4: S-Ribosyl-L-homocysteine <=> L-Homocysteine. S-Ribosyl-L-homocysteine <=> (S)-4,5-Dihydroxypentane-2,3-dione + L-Homocysteine (R01291, EC 4.4.1.21). Catalysed by S-ribosylhomocysteine lyase: RHOM_04990.
Step 5: L-Homocysteine <=> L-Cystathionine. Reaction R10305. No gene is listed for this step.
Step 6: L-Cystathionine <=> L-Cysteine. Reaction R01001. No gene is listed for this step.

GDP-D-Rha4N biosynthesis, Fru-6P => GDP-D-Rha4N (module M01006, partly present)
Step 1: D-Fructose 6-phosphate <=> D-Mannose 6-phosphate. Reaction R00772. No gene is listed for this step.
Step 2: D-Mannose 6-phosphate <=> D-Mannose 1-phosphate. Reaction R01818. No gene is listed for this step.
Step 3: D-Mannose 1-phosphate <=> GDP-mannose. GTP + D-Mannose 1-phosphate <=> Diphosphate + GDP-mannose (R00885, EC 2.7.7.13). Catalysed by mannose-1-phosphate guanylyltransferase: RHOM_12000.
Step 4: GDP-mannose <=> GDP-4-dehydro-6-deoxy-D-mannose. Reaction R00888 (RHOM_12010), as in step 1 of module M01016.
Step 5: GDP-4-dehydro-6-deoxy-D-mannose <=> GDP-4-amino-4,6-dideoxy-alpha-D-mannose. GDP-4-amino-4,6-dideoxy-alpha-D-mannose + 2-Oxoglutarate <=> GDP-4-dehydro-6-deoxy-D-mannose + L-Glutamate (R10460, EC 2.6.1.102). Catalysed by perosamine synthetase: RHOM_00800.

CMP-Pse5Ac7Ac biosynthesis, UDP-GlcNAc => CMP-Pse5Ac7Ac (module M01007, partly present)
Step 1: UDP-N-acetyl-alpha-D-glucosamine <=> UDP-2-acetamido-2,6-dideoxy-beta-L-arabino-hexos-4-ulose. UDP-N-acetyl-alpha-D-glucosamine <=> UDP-2-acetamido-2,6-dideoxy-beta-L-arabino-hexos-4-ulose + H2O (R09697, EC 4.2.1.115). Catalysed by UDP-N-acetylglucosamine 4,6-dehydratase: RHOM_00695.
Step 2: UDP-2-acetamido-2,6-dideoxy-beta-L-arabino-hexos-4-ulose <=> UDP-4-amino-4,6-dideoxy-N-acetyl-beta-L-altrosamine. Reaction R09825. No gene is listed for this step.
Step 3: UDP-4-amino-4,6-dideoxy-N-acetyl-beta-L-altrosamine <=> UDP-2,4-bis(acetamido)-2,4,6-trideoxy-beta-L-altropyranose. Reaction R09842. No gene is listed for this step.
Step 4: UDP-2,4-bis(acetamido)-2,4,6-trideoxy-beta-L-altropyranose <=> 2,4-Bis(acetamido)-2,4,6-trideoxy-beta-L-altropyranose. Reaction R09834. No gene is listed for this step.
Step 5: 2,4-Bis(acetamido)-2,4,6-trideoxy-beta-L-altropyranose <=> Pseudaminic acid. 2,4-Bis(acetamido)-2,4,6-trideoxy-beta-L-altropyranose + Phosphoenolpyruvate + H2O <=> Pseudaminic acid + Orthophosphate (R09841, EC 2.5.1.97). Catalysed by pseudaminic acid synthase: RHOM_00785.
Step 6: Pseudaminic acid <=> CMP-pseudaminic acid. Pseudaminic acid + CTP <=> CMP-pseudaminic acid + Diphosphate (R09843, EC 2.7.7.81). Catalysed by pseudaminic acid cytidylyltransferase: RHOM_00745.

Serine biosynthesis, glycerate-3P => serine (module M00020, partly present)
Step 1: 3-Phospho-D-glycerate <=> 3-Phosphonooxypyruvate. 3-Phospho-D-glycerate + NAD+ <=> 3-Phosphonooxypyruvate + NADH + H+ (R01513, EC 1.1.1.95). Catalysed by D-3-phosphoglycerate dehydrogenase / 2-oxoglutarate reductase: RHOM_06240.
Step 2: 3-Phosphonooxypyruvate <=> O-Phospho-L-serine. O-Phospho-L-serine + 2-Oxoglutarate <=> 3-Phosphonooxypyruvate + L-Glutamate (R04173, EC 2.6.1.52). Catalysed by phosphoserine aminotransferase: RHOM_06235.
Step 3: O-Phospho-L-serine <=> L-Serine. Reaction R00582. No gene is listed for this step.

Polyamine biosynthesis, arginine => agmatine => putrescine => spermidine (module M00133, partly present)
Step 1: L-Arginine <=> Agmatine. L-Arginine <=> Agmatine + CO2 (R00566, EC 4.1.1.19). Catalysed by arginine decarboxylase: RHOM_05370.
Step 2: Agmatine <=> Putrescine. Reaction R01157. No gene is listed for this step.
Step 3: New starting compound: S-Adenosyl-L-methionine <=> S-Adenosylmethioninamine. Reaction R00178. No gene is listed for this step.
Step 4: S-Adenosylmethioninamine + Putrescine <=> Spermidine. S-Adenosylmethioninamine + Putrescine <=> 5'-Methylthioadenosine + Spermidine (R01920, EC 2.5.1.16). Catalysed by spermidine synthase: RHOM_05375.

Glycogen degradation, glycogen => glucose-6P (module M00855, partly present)
Step 1: Starch <=> D-Glucose 1-phosphate. Starch + Orthophosphate <=> Amylose + D-Glucose 1-phosphate (R02111, EC 2.4.1.1). Catalysed by glycogen phosphorylase: RHOM_03995, RHOM_04270; 4-alpha-glucanotransferase: RHOM_06635.
Step 2: D-Glucose 1-phosphate <=> D-Glucose 6-phosphate (R08639, EC 5.4.2.2). Catalysed by phosphoglucomutase: RHOM_02325, RHOM_11485.

Guanine ribonucleotide degradation, GMP => Urate (module M00959, partly present)
Step 1: GMP <=> Guanosine. GMP + H2O <=> Guanosine + Orthophosphate (R01227, EC 3.1.3.5). Catalysed by 5'-nucleotidase / UDP-sugar diphosphatase: RHOM_15940.
Step 2: Guanosine <=> Guanine. Guanosine + Orthophosphate <=> Guanine + alpha-D-Ribose 1-phosphate (R02147, EC 2.4.2.1). Catalysed by purine-nucleoside phosphorylase: RHOM_06670; purine-nucleoside/S-methyl-5'-thioadenosine phosphorylase / adenosine deaminase: RHOM_09735.
Step 3: Guanine <=> Xanthine. Reaction R01676. No gene is listed for this step.
Step 4: Xanthine <=> Urate. Reaction R02103 or R02107. No gene is listed for this step.

GDP-DDmanHep biosynthesis, sedoheptulose-7P => GDP-DDmanHep (module M01028, partly present)
Step 1: Sedoheptulose 7-phosphate <=> D-glycero-alpha-D-manno-Heptose 7-phosphate (R09769, EC 5.3.1.28). Catalysed by D-sedoheptulose 7-phosphate isomerase: RHOM_00895.
Step 2: D-glycero-alpha-D-manno-Heptose 7-phosphate <=> D-glycero-alpha-D-manno-Heptose 1,7-bisphosphate. D-glycero-alpha-D-manno-Heptose 7-phosphate + ATP <=> D-glycero-alpha-D-manno-Heptose 1,7-bisphosphate + ADP (R09770, EC 2.7.1.168). Catalysed by D-glycero-alpha-D-manno-heptose-7-phosphate kinase: RHOM_00840.
Step 3: D-glycero-alpha-D-manno-Heptose 1,7-bisphosphate <=> D-glycero-alpha-D-manno-Heptose 1-phosphate. Reaction R09771. No gene is listed for this step.
Step 4: D-glycero-alpha-D-manno-Heptose 1-phosphate <=> GDP-D-glycero-alpha-D-manno-heptose. Reaction R09772. No gene is listed for this step.

CDP-Abe biosynthesis, Glc-1P => CDP-Abe (module M01030, partly present)
Step 1: D-Glucose 1-phosphate <=> CDP-glucose. CTP + D-Glucose 1-phosphate <=> Diphosphate + CDP-glucose (R00956, EC 2.7.7.33). Catalysed by glucose-1-phosphate cytidylyltransferase: RHOM_12235.
Step 2: CDP-glucose <=> CDP-4-dehydro-6-deoxy-D-glucose. CDP-glucose <=> CDP-4-dehydro-6-deoxy-D-glucose + H2O (R02426, EC 4.2.1.45). Catalysed by CDP-glucose 4,6-dehydratase: RHOM_12230.
Step 3: CDP-4-dehydro-6-deoxy-D-glucose <=> CDP-4-dehydro-3,6-dideoxy-D-glucose. Reaction R03391 or R03392. No gene is listed for this step.
Step 4: CDP-4-dehydro-3,6-dideoxy-D-glucose <=> CDP-abequose. Reaction R08711. No gene is listed for this step.

Further reactions
* Hexanoyl-CoA <=> trans-Hex-2-enoyl-CoA. Hexanoyl-CoA + FAD <=> trans-Hex-2-enoyl-CoA + FADH2 (R04751, EC 1.3.8.1). Catalysed by butyryl-CoA dehydrogenase: RHOM_02775, RHOM_09490.
* 3-Oxohexanoyl-CoA <=> Butanoyl-CoA + Acetyl-CoA. Acetyl-CoA + Butanoyl-CoA <=> CoA + 3-Oxohexanoyl-CoA (R01177, EC 2.3.1.9). Catalysed by acetyl-CoA C-acetyltransferase: RHOM_02765.
* Butanoyl-CoA <=> Crotonoyl-CoA. Butanoyl-CoA + FAD <=> FADH2 + Crotonoyl-CoA (R01175, EC 1.3.8.1). Catalysed by butyryl-CoA dehydrogenase: RHOM_02775, RHOM_09490.
* Crotonoyl-CoA <=> (S)-3-Hydroxybutanoyl-CoA. (S)-3-Hydroxybutanoyl-CoA <=> Crotonoyl-CoA + H2O (R03026, EC 4.2.1.150). Catalysed by short-chain-enoyl-CoA hydratase: RHOM_11885.
* Acetoacetyl-CoA <=> Acetyl-CoA. 2 Acetyl-CoA <=> CoA + Acetoacetyl-CoA (R00238, EC 2.3.1.9). Catalysed by acetyl-CoA C-acetyltransferase: RHOM_02765.
* Fumarate <=> (S)-Malate. (S)-Malate <=> Fumarate + H2O (R01082, EC 4.2.1.2). Catalysed by fumarate hydratase subunit alpha: RHOM_00065; fumarate hydratase subunit beta: RHOM_00070.
* Acetyl-CoA <=> Pyruvate. 2 Reduced ferredoxin + Acetyl-CoA + CO2 + 2 H+ <=> 2 Oxidized ferredoxin + Pyruvate + CoA (R01196, EC 1.2.7.1). Catalysed by pyruvate ferredoxin oxidoreductase alpha subunit: RHOM_00305; pyruvate ferredoxin oxidoreductase gamma subunit: RHOM_00310; pyruvate-ferredoxin/flavodoxin oxidoreductase: RHOM_04835.
* Acetyl-CoA <=> Pyruvate. Pyruvate + CoA + Oxidized flavodoxin <=> Acetyl-CoA + CO2 + Reduced flavodoxin (R10866, EC 1.2.8.1). Catalysed by pyruvate-ferredoxin/flavodoxin oxidoreductase: RHOM_04835.
* Pyruvate <=> Phosphoenolpyruvate. ATP + Pyruvate + Orthophosphate <=> AMP + Phosphoenolpyruvate + Diphosphate (R00206, EC 2.7.9.1). Catalysed by pyruvate, orthophosphate dikinase: RHOM_06305.
* 2-Oxoglutarate <=> L-Glutamate. L-Glutamate + NADP+ + H2O <=> 2-Oxoglutarate + Ammonia + NADPH + H+ (R00248, EC 1.4.1.13, 1.4.1.4). Catalysed by glutamate dehydrogenase (NADP+): RHOM_14035; glutamate synthase (NADPH) large chain: RHOM_09650; glutamate synthase (NADPH) small chain: RHOM_06750, RHOM_09645.
* D-Erythrose 4-phosphate + Glycerone phosphate <=> Sedoheptulose 1,7-bisphosphate. Sedoheptulose 1,7-bisphosphate <=> Glycerone phosphate + D-Erythrose 4-phosphate (R01829, EC 4.1.2.13). Catalysed by fructose-bisphosphate aldolase, class II: RHOM_02510.
* Dihydropteroate <=> Dihydrofolate. ATP + Dihydropteroate + L-Glutamate <=> ADP + Orthophosphate + Dihydrofolate (R02237, EC 6.3.2.12, 6.3.2.17). Catalysed by dihydrofolate synthase / folylpolyglutamate synthase: RHOM_11370.
* Dihydrofolate <=> Tetrahydrofolate. Tetrahydrofolate + NAD+ <=> Dihydrofolate + NADH + H+ (R00936, EC 1.5.1.3). Catalysed by dihydrofolate reductase: RHOM_04450.
* Dihydrofolate <=> Tetrahydrofolate. Tetrahydrofolate + NADP+ <=> Dihydrofolate + NADPH + H+ (R00939, EC 1.5.1.3). Catalysed by dihydrofolate reductase: RHOM_04450.
* 5'-Methylthioadenosine <=> 5-Methylthio-D-ribose. 5'-Methylthioadenosine + H2O <=> Adenine + 5-Methylthio-D-ribose (R01401, EC 3.2.2.9). Catalysed by adenosylhomocysteine nucleosidase: RHOM_04995.
* 5'-Methylthioadenosine <=> S-Methyl-5-thio-D-ribose 1-phosphate. 5'-Methylthioadenosine + Orthophosphate <=> Adenine + S-Methyl-5-thio-D-ribose 1-phosphate (R01402, EC 2.4.2.28). Catalysed by purine-nucleoside/S-methyl-5'-thioadenosine phosphorylase / adenosine deaminase: RHOM_09735.
* S-Methyl-5-thio-D-ribose 1-phosphate <=> S-Methyl-5-thio-D-ribulose 1-phosphate (R04420, EC 5.3.1.23). Catalysed by methylthioribose-1-phosphate isomerase: mtnA (RHOM_02800).
* Precorrin 3B <=> Precorrin 4. S-Adenosyl-L-methionine + Precorrin 3B <=> S-Adenosyl-L-homocysteine + Precorrin 4 (R05180, EC 2.1.1.131). Catalysed by precorrin-3B C17-methyltransferase / cobalt-factor III methyltransferase: RHOM_09010.
* Precorrin 4 <=> Precorrin 5. S-Adenosyl-L-methionine + Precorrin 4 <=> S-Adenosyl-L-homocysteine + Precorrin 5 (R05181, EC 2.1.1.133). Catalysed by precorrin-4/cobalt-precorrin-4 C11-methyltransferase: RHOM_09020.
* Precorrin 6Y <=> Precorrin 8X. 2 S-Adenosyl-L-methionine + Precorrin 6Y <=> 2 S-Adenosyl-L-homocysteine + Precorrin 8X + CO2 (R05149, EC 2.1.1.132). Catalysed by precorrin-6B C5,15-methyltransferase / cobalt-precorrin-6B C5,C15-methyltransferase: RHOM_09005.
* Hydrogenobyrinate <=> Hydrogenobyrinate a,c diamide. Hydrogenobyrinate + 2 L-Glutamine + 2 ATP + 2 H2O <=> Hydrogenobyrinate a,c diamide + 2 Orthophosphate + 2 L-Glutamate + 2 ADP (R05224, EC 6.3.5.9). Catalysed by cobyrinic acid a,c-diamide synthase: RHOM_09000.
* D-Glycerate <=> 2-Phospho-D-glycerate. D-Glycerate + ATP <=> 2-Phospho-D-glycerate + ADP (R08572, EC 2.7.1.165). Catalysed by glycerate 2-kinase: RHOM_10690.
* L-Glutamate <=> L-Glutamyl-tRNA(Glu). tRNA(Glu) + L-Glutamate + ATP <=> L-Glutamyl-tRNA(Glu) + Diphosphate + AMP (R05578, EC 6.1.1.17, 6.1.1.24). Catalysed by glutamyl-tRNA synthetase: gltX (RHOM_06855).
* (S)-4-Amino-5-oxopentanoate <=> 5-Aminolevulinate. 5-Aminolevulinate <=> (S)-4-Amino-5-oxopentanoate (R02272, EC 5.4.3.8). Catalysed by glutamate-1-semialdehyde 2,1-aminomutase: RHOM_04605.
* 5-Aminolevulinate <=> Porphobilinogen. 2 5-Aminolevulinate <=> Porphobilinogen + 2 H2O (R00036, EC 4.2.1.24). Catalysed by porphobilinogen synthase: RHOM_04600.
* 2-Phosphoglycolate <=> Glycolate. 2-Phosphoglycolate + H2O <=> Glycolate + Orthophosphate (R01334, EC 3.1.3.18). Catalysed by phosphoglycolate phosphatase: RHOM_04245, RHOM_09665, RHOM_14170, RHOM_16820.
* Uridine <=> alpha-D-Ribose 1-phosphate. Uridine + Orthophosphate <=> Uracil + alpha-D-Ribose 1-phosphate (R01876, EC 2.4.2.2). Catalysed by pyrimidine-nucleoside phosphorylase: RHOM_07775.
* UDP-glucose <=> UDP-glucuronate. UDP-glucose + H2O + 2 NAD+ <=> UDP-glucuronate + 2 NADH + 2 H+ (R00286, EC 1.1.1.22). Catalysed by UDPglucose 6-dehydrogenase: RHOM_03120.
* beta-D-Glucuronoside <=> D-Glucuronate. H2O + beta-D-Glucuronoside <=> D-Glucuronate + Alcohol (R01478, EC 3.2.1.31). Catalysed by beta-glucuronidase: RHOM_04085.
* D-Xylulose <=> D-Xylulose 5-phosphate. ATP + D-Xylulose <=> ADP + D-Xylulose 5-phosphate (R01639, EC 2.7.1.17). Catalysed by xylulokinase: RHOM_05850.
* N-Succinyl-2-L-amino-6-oxoheptanedioate <=> N-Succinyl-LL-2,6-diaminoheptanedioate. N-Succinyl-LL-2,6-diaminoheptanedioate + 2-Oxoglutarate <=> N-Succinyl-2-L-amino-6-oxoheptanedioate + L-Glutamate (R04475, EC 2.6.1.17). Catalysed by acetylornithine/N-succinyldiaminopimelate aminotransferase: RHOM_05600.
* Heparan sulfate <=> (GlcA)2 (GlcN)1 (GlcNAc)1 (LIdoA)1 (S)4. Heparan sulfate + H2O <=> Heparan sulfate + G13034 (R07811, EC 3.2.1.166). Catalysed by heparanase: RHOM_14650.
* (GlcA)2 (GlcNAc)1 (S)1 <=> (GlcA)1 (GlcNAc)1 (S)1. G13040 + H2O <=> G09660 + D-Glucuronate (R07818, EC 3.2.1.31). Catalysed by beta-glucuronidase: RHOM_04085.
* (3S)-3-Hydroxyadipyl-CoA <=> 3-Oxoadipyl-CoA. (3S)-3-Hydroxyadipyl-CoA + NAD+ <=> 3-Oxoadipyl-CoA + NADH + H+ (R06941, EC 1.1.1.157). Catalysed by 3-hydroxybutyryl-CoA dehydrogenase: RHOM_02770.
* Oxaloacetate + Propanoyl-CoA <=> 2-Methylcitrate. 2-Methylcitrate + CoA <=> Propanoyl-CoA + Oxaloacetate + H2O (R00931, EC 2.3.3.5). Catalysed by 2-methylcitrate synthase: RHOM_07980.
* L-Leucine <=> 4-Methyl-2-oxopentanoate. L-Leucine + 2-Oxoglutarate <=> 4-Methyl-2-oxopentanoate + L-Glutamate (R01090, EC 2.6.1.42). Catalysed by branched-chain amino acid aminotransferase: RHOM_03855.
* Oxaloacetate <=> L-Aspartate. L-Aspartate + 2-Oxoglutarate <=> Oxaloacetate + L-Glutamate (R00355, EC 2.6.1.1). Catalysed by aspartate aminotransferase: RHOM_10930.
* Anthraniloyl-CoA <=> 2-Methylquinolin-4-ol. Anthraniloyl-CoA + 2 Malonyl-CoA <=> 2-Methylquinolin-4-ol + 3 CO2 + 3 CoA (R12049, EC 2.3.1.-). Catalysed by acyl carrier protein: acpP (RHOM_09845), RHOM_14085.
* Indoleglycerol phosphate <=> Indole. Indoleglycerol phosphate <=> Indole + D-Glyceraldehyde 3-phosphate (R02340, EC 4.2.1.20). Catalysed by tryptophan synthase alpha chain: RHOM_06565; tryptophan synthase beta chain: RHOM_06560.
* 5,10-Methylenetetrahydrofolate <=> 5-Methyltetrahydrofolate. 5-Methyltetrahydrofolate + NAD+ <=> 5,10-Methylenetetrahydrofolate + NADH + H+ (R07168, EC 1.5.1.54). Catalysed by methylenetetrahydrofolate reductase (NADH): RHOM_06380.
* 2-Oxo-3-hydroxy-4-phosphobutanoate <=> O-Phospho-4-hydroxy-L-threonine. O-Phospho-4-hydroxy-L-threonine + 2-Oxoglutarate <=> 2-Oxo-3-hydroxy-4-phosphobutanoate + L-Glutamate (R05085, EC 2.6.1.52). Catalysed by phosphoserine aminotransferase: RHOM_06235.
* Thiamin monophosphate <=> Thiamine. Thiamin monophosphate + H2O <=> Thiamine + Orthophosphate (R02135, EC 3.1.3.100). Catalysed by ribosome biogenesis GTPase / thiamine phosphate phosphatase: RHOM_03275, RHOM_09985.
* Thiamine <=> Thiamin diphosphate. ATP + Thiamine <=> AMP + Thiamin diphosphate (R00619, EC 2.7.6.2). Catalysed by thiamine pyrophosphokinase: RHOM_09975.
* Dethiobiotin <=> Biotin. Dethiobiotin + Sulfur donor + 2 S-Adenosyl-L-methionine + 2 e- + 2 H+ <=> Biotin + 2 L-Methionine + 2 5'-Deoxyadenosine (R01078, EC 2.8.1.6). Catalysed by biotin synthase: RHOM_04675.
* Starch <=> Maltodextrin. Starch + n H2O <=> (n+1) Maltodextrin (R11261, EC 3.2.1.68). Catalysed by isoamylase: RHOM_06880, RHOM_14780.
* L-Threonine <=> 2-Oxobutanoate. L-Threonine <=> 2-Oxobutanoate + Ammonia (R00996, EC 4.3.1.19). Catalysed by threonine dehydratase: RHOM_09820.
* dUTP <=> dUMP. dUTP + H2O <=> dUMP + Diphosphate (R02100, EC 3.6.1.23). Catalysed by dUTP diphosphatase: RHOM_09695.
* dUMP <=> dTMP. dUMP + 5,10-Methylenetetrahydrofolate <=> Dihydrofolate + dTMP (R02101, EC 2.1.1.45). Catalysed by thymidylate synthase: RHOM_04445.
* Ammonia <=> L-Glutamine. ATP + L-Glutamate + Ammonia <=> ADP + Orthophosphate + L-Glutamine (R00253, EC 6.3.1.2). Catalysed by glutamine synthetase: RHOM_02515, RHOM_05285.
* Sedoheptulose 7-phosphate <=> D-glycero-beta-D-manno-Heptose 7-phosphate (R05645, EC 5.3.1.28). Catalysed by D-sedoheptulose 7-phosphate isomerase: RHOM_00895.
* Propanoyl-CoA <=> Propenoyl-CoA. Electron-transferring flavoprotein + Propanoyl-CoA <=> Reduced electron-transferring flavoprotein + Propenoyl-CoA (R04432, EC 1.3.8.1). Catalysed by butyryl-CoA dehydrogenase: RHOM_02775, RHOM_09490.
* O-Phospho-L-homoserine <=> L-Threonine. O-Phospho-L-homoserine + H2O <=> L-Threonine + Orthophosphate (R01466, EC 4.2.3.1). Catalysed by threonine synthase: RHOM_08010.
* L-Ribulose 5-phosphate <=> D-Xylulose 5-phosphate (R05850, EC 5.1.3.4). Catalysed by L-ribulose-5-phosphate 4-epimerase: RHOM_06050, RHOM_09360.
* L-Serine <=> Pyruvate. L-Serine <=> Pyruvate + Ammonia (R00220, EC 4.3.1.17, 4.3.1.19). Catalysed by L-serine dehydratase: RHOM_13825, RHOM_13830; threonine dehydratase: RHOM_09820.
* N-Acetyl-alpha-D-galactosamine 1-phosphate <=> UDP-N-acetyl-D-galactosamine. UTP + N-Acetyl-alpha-D-galactosamine 1-phosphate <=> Diphosphate + UDP-N-acetyl-D-galactosamine (R10183, EC 2.7.7.83). Catalysed by UDP-N-acetylglucosamine/UDP-N-acetylgalactosamine diphosphorylase: RHOM_14375.
* 1-Acyl-sn-glycerol 3-phosphate <=> Phosphatidate. Phosphatidate + CoA <=> 1-Acyl-sn-glycerol 3-phosphate + Acyl-CoA (R02241, EC 2.3.1.51). Catalysed by 1-acyl-sn-glycerol-3-phosphate acyltransferase: RHOM_07585, RHOM_13125.
* (S)-1-Pyrroline-5-carboxylate <=> L-Proline. L-Proline + NAD+ <=> (S)-1-Pyrroline-5-carboxylate + NADH + H+ (R01248, EC 1.5.1.2). Catalysed by pyrroline-5-carboxylate reductase: RHOM_11890.
* alpha-D-Glucose 6-phosphate <=> D-Glucose 1-phosphate. D-Glucose 1-phosphate <=> alpha-D-Glucose 6-phosphate (R00959, EC 5.4.2.2). Catalysed by phosphoglucomutase: RHOM_02325, RHOM_11485.
* Pectin <=> Pectate. Pectin + n H2O <=> n Methanol + Pectate (R02362, EC 3.1.1.11). Catalysed by pectinesterase: RHOM_14790.
* Phosphatidate <=> CDP-diacylglycerol. CTP + Phosphatidate <=> Diphosphate + CDP-diacylglycerol (R01799, EC 2.7.7.41). Catalysed by phosphatidate cytidylyltransferase: RHOM_07180.
